One subsystem of Lactobacillus sakei strain RI-517 (Tjmoutinho/Lactobacillus), a genome-scale metabolic model of Latilactobacillus sakei: 9 reactions and 11 genes.
The model file names no subsystems; reactions are grouped by the subsystem or pathway that their identifiers have in BiGG, VMH, KEGG or MetaCyc, so a group may be only a fragment of its pathway.

- Pyruvate + Malonyl-CoA <=> Acetyl-CoA + Oxaloacetate in the cytosol. Malonyl-CoA:pyruvate carboxytransferase (EC 2.1.3.1), encoded by 1599__SBML_DOTDSBML_DOT__peg_._1807.
- Pyruvate + D-methylmalonyl-CoA <=> Oxaloacetate + Propionyl-CoA in the cytosol. (S)-2-Methyl-3-oxopropanoyl-CoA:pyruvate carboxyltransferase (EC 2.1.3.1), encoded by 1599__SBML_DOTDSBML_DOT__peg_._1807.
- CoA + 2-Oxobutyrate <=> Formate + Propionyl-CoA in the cytosol. propanoyl-CoA:formate C-propanoyltransferase (EC 2.3.1.-, 2.3.1.54), encoded by 1599__SBML_DOTDSBML_DOT__peg_._726.
- Phosphate + Propionyl-CoA <=> CoA + Propionyl phosphate in the cytosol. propanoyl-CoA:phosphate propanoyltransferase (EC 2.3.1.-, 2.3.1.222, 2.3.1.8), encoded by 1599__SBML_DOTDSBML_DOT__peg_._418.
- ATP + Propionate <=> ADP + Propionyl phosphate in the cytosol. ATP:propanoate phosphotransferase (EC 2.7.2.1, 2.7.2.15), encoded by 1599__SBML_DOTDSBML_DOT__peg_._1077 or 1599__SBML_DOTDSBML_DOT__peg_._40 or 1599__SBML_DOTDSBML_DOT__peg_._891.
- Glycerone-phosphate => Phosphate + 2-Oxopropanal in the cytosol. glycerone-phosphate phosphate-lyase (methylglyoxal-forming) (EC 4.2.3.3), encoded by 1599__SBML_DOTDSBML_DOT__peg_._348.
- H2O + D-methylmalonyl-CoA <=> CoA + H+ + Methylmalonate in the cytosol. (S)-Methylmalonyl-CoA hydrolase (EC 3.1.2.17), encoded by 1599__SBML_DOTDSBML_DOT__peg_._1395.
- NADH + H+ + Propanal <=> NAD + Optal in the cytosol. Propane-1,3-diol:NAD+ 1-oxidoreductase (EC 1.1.1.1, 1.1.1.202), encoded by 1599__SBML_DOTDSBML_DOT__peg_._1720.
- NAD + 2-Hydroxybutyrate <=> NADH + H+ + 2-Oxobutyrate in the cytosol. 2-Hydroxybutyrate:NAD+ oxidoreductase (EC 1.1.1.27), encoded by 1599__SBML_DOTDSBML_DOT__peg_._1437 or 1599__SBML_DOTDSBML_DOT__peg_._953.

Genes: 1599__SBML_DOTDSBML_DOT__peg_._1807, 1599__SBML_DOTDSBML_DOT__peg_._726, 1599__SBML_DOTDSBML_DOT__peg_._348, 1599__SBML_DOTDSBML_DOT__peg_._418, 1599__SBML_DOTDSBML_DOT__peg_._1077, 1599__SBML_DOTDSBML_DOT__peg_._40, 1599__SBML_DOTDSBML_DOT__peg_._891, 1599__SBML_DOTDSBML_DOT__peg_._1395, 1599__SBML_DOTDSBML_DOT__peg_._1720, 1599__SBML_DOTDSBML_DOT__peg_._1437, 1599__SBML_DOTDSBML_DOT__peg_._953

Subsystem: Propanoate metabolism